Metabolic pathways - Agrobacterium rubi (part 2 of 9)
KEGG pathway arui01100
Organism: Agrobacterium rubi (Prokaryotes > Bacteria > Alphaproteobacteria > Agrobacterium)
Derived from the reference map by orthology, which does not show that the pathway is active here.

Lysine biosynthesis, succinyl-DAP pathway, aspartate => lysine (module M00016, complete in this genome)
(5) 2,3,4,5-Tetrahydrodipicolinate <=> N-Succinyl-2-L-amino-6-oxoheptanedioate. Succinyl-CoA + 2,3,4,5-Tetrahydrodipicolinate + H2O <=> CoA + N-Succinyl-2-L-amino-6-oxoheptanedioate (R04365, EC 2.3.1.117). Catalysed by 2,3,4,5-tetrahydropyridine-2,6-dicarboxylate N-succinyltransferase: dapD (G6M88_08465).
(6) N-Succinyl-2-L-amino-6-oxoheptanedioate <=> N-Succinyl-LL-2,6-diaminoheptanedioate. N-Succinyl-LL-2,6-diaminoheptanedioate + 2-Oxoglutarate <=> N-Succinyl-2-L-amino-6-oxoheptanedioate + L-Glutamate (R04475, EC 2.6.1.17). Catalysed by acetylornithine/N-succinyldiaminopimelate aminotransferase: G6M88_09560.
(7) N-Succinyl-LL-2,6-diaminoheptanedioate <=> LL-2,6-Diaminoheptanedioate. N-Succinyl-LL-2,6-diaminoheptanedioate + H2O <=> Succinate + LL-2,6-Diaminoheptanedioate (R02734, EC 3.5.1.18). Catalysed by succinyl-diaminopimelate desuccinylase: dapE (G6M88_08460).
(8) LL-2,6-Diaminoheptanedioate <=> meso-2,6-Diaminoheptanedioate (R02735, EC 5.1.1.7). Catalysed by diaminopimelate epimerase: G6M88_07175.
(9) meso-2,6-Diaminoheptanedioate <=> L-Lysine. meso-2,6-Diaminoheptanedioate <=> L-Lysine + CO2 (R00451, EC 4.1.1.20). Catalysed by diaminopimelate decarboxylase: lysA (G6M88_18130).

PreQ1 biosynthesis, GTP => 7-Aminomethyl-7-deazaguanine (module M00988, complete in this genome)
(1) GTP <=> Formamidopyrimidine nucleoside triphosphate. Reaction R00428 (folE), as in step 1 of module M00126.
(2) Formamidopyrimidine nucleoside triphosphate <=> 2,5-Diaminopyrimidine nucleoside triphosphate. Reaction R05046 (folE), as in step 2 of module M00126.
(3) 2,5-Diaminopyrimidine nucleoside triphosphate <=> 2,5-Diamino-6-(5'-triphosphoryl-3',4'-trihydroxy-2'-oxopentyl)-amino-4-oxopyrimidine. Reaction R05048 (folE), as in step 3 of module M00126.
(4) 2,5-Diamino-6-(5'-triphosphoryl-3',4'-trihydroxy-2'-oxopentyl)-amino-4-oxopyrimidine <=> 7,8-Dihydroneopterin 3'-triphosphate. Reaction R04639 (folE), as in step 4 of module M00126.
(5) 7,8-Dihydroneopterin 3'-triphosphate <=> 6-Carboxy-5,6,7,8-tetrahydropterin. 7,8-Dihydroneopterin 3'-triphosphate + H2O <=> 6-Carboxy-5,6,7,8-tetrahydropterin + Acetaldehyde + Triphosphate (R09959, EC 4.1.2.50). Catalysed by 6-pyruvoyltetrahydropterin/6-carboxytetrahydropterin synthase: queD (G6M88_19175).
(6) 6-Carboxy-5,6,7,8-tetrahydropterin <=> 7-Carboxy-7-carbaguanine. 6-Carboxy-5,6,7,8-tetrahydropterin <=> 7-Carboxy-7-carbaguanine + Ammonia (R10002, EC 4.3.99.3). Catalysed by 7-carboxy-7-deazaguanine synthase: queE (G6M88_19170).
(7) 7-Carboxy-7-carbaguanine <=> 7-Cyano-7-carbaguanine. 2 ATP + Ammonia + 7-Carboxy-7-carbaguanine <=> 2 AMP + 2 Diphosphate + 7-Cyano-7-carbaguanine (R09978, EC 6.3.4.20). Catalysed by 7-cyano-7-deazaguanine synthase: queC (G6M88_19180).
(8) 7-Cyano-7-carbaguanine <=> 7-Aminomethyl-7-carbaguanine. 7-Aminomethyl-7-carbaguanine + 2 NADP+ <=> 7-Cyano-7-carbaguanine + 2 NADPH + 2 H+ (R07605, EC 1.7.1.13). Catalysed by 7-cyano-7-deazaguanine reductase: queF (G6M88_03920).

Shikimate pathway, phosphoenolpyruvate + erythrose-4P => chorismate (module M00022, complete in this genome)
(1) Phosphoenolpyruvate + D-Erythrose 4-phosphate <=> 2-Dehydro-3-deoxy-D-arabino-heptonate 7-phosphate. Phosphoenolpyruvate + D-Erythrose 4-phosphate + H2O <=> 2-Dehydro-3-deoxy-D-arabino-heptonate 7-phosphate + Orthophosphate (R01826, EC 2.5.1.54). Catalysed by 3-deoxy-7-phosphoheptulonate synthase: G6M88_01410.
(2) 2-Dehydro-3-deoxy-D-arabino-heptonate 7-phosphate <=> 3-Dehydroquinate. 2-Dehydro-3-deoxy-D-arabino-heptonate 7-phosphate <=> 3-Dehydroquinate + Orthophosphate (R03083, EC 4.2.3.4). Catalysed by 3-dehydroquinate synthase: G6M88_21335.
(3) 3-Dehydroquinate <=> 3-Dehydroshikimate. 3-Dehydroquinate <=> 3-Dehydroshikimate + H2O (R03084, EC 4.2.1.10). Catalysed by 3-dehydroquinate dehydratase II: aroQ (G6M88_01260), G6M88_19480.
(4) 3-Dehydroshikimate <=> Shikimate. Shikimate + NADP+ <=> 3-Dehydroshikimate + NADPH + H+ (R02413, EC 1.1.1.25). Catalysed by shikimate dehydrogenase: G6M88_07550.
(5) Shikimate <=> Shikimate 3-phosphate. ATP + Shikimate <=> ADP + Shikimate 3-phosphate (R02412, EC 2.7.1.71). Catalysed by shikimate kinase: G6M88_21330.
(6) Shikimate 3-phosphate <=> 5-O-(1-Carboxyvinyl)-3-phosphoshikimate. Phosphoenolpyruvate + Shikimate 3-phosphate <=> Orthophosphate + 5-O-(1-Carboxyvinyl)-3-phosphoshikimate (R03460, EC 2.5.1.19). Catalysed by 3-phosphoshikimate 1-carboxyvinyltransferase: aroA (G6M88_10720).
(7) 5-O-(1-Carboxyvinyl)-3-phosphoshikimate <=> Chorismate. 5-O-(1-Carboxyvinyl)-3-phosphoshikimate <=> Chorismate + Orthophosphate (R01714, EC 4.2.3.5). Catalysed by chorismate synthase: aroC (G6M88_10900).

UDP-MurNAc biosynthesis, Fru-6P => UDP-MurNAc (module M00995, complete in this genome)
(1) D-Fructose 6-phosphate <=> D-Glucosamine 6-phosphate. L-Glutamine + D-Fructose 6-phosphate <=> L-Glutamate + D-Glucosamine 6-phosphate (R00768, EC 2.6.1.16). Catalysed by glutamine---fructose-6-phosphate transaminase (isomerizing): glmS (G6M88_02225), G6M88_18835.
(2) D-Glucosamine 6-phosphate <=> alpha-D-Glucosamine 1-phosphate. alpha-D-Glucosamine 1-phosphate <=> D-Glucosamine 6-phosphate (R02060, EC 5.4.2.10). Catalysed by phosphoglucosamine mutase: G6M88_04865.
(3) alpha-D-Glucosamine 1-phosphate <=> N-Acetyl-alpha-D-glucosamine 1-phosphate. Acetyl-CoA + alpha-D-Glucosamine 1-phosphate <=> CoA + N-Acetyl-alpha-D-glucosamine 1-phosphate (R05332, EC 2.3.1.157). Catalysed by bifunctional UDP-N-acetylglucosamine pyrophosphorylase / glucosamine-1-phosphate N-acetyltransferase: glmU (G6M88_02230).
(4) N-Acetyl-alpha-D-glucosamine 1-phosphate <=> UDP-N-acetyl-alpha-D-glucosamine. UTP + N-Acetyl-alpha-D-glucosamine 1-phosphate <=> Diphosphate + UDP-N-acetyl-alpha-D-glucosamine (R00416, EC 2.7.7.23). Catalysed by bifunctional UDP-N-acetylglucosamine pyrophosphorylase / glucosamine-1-phosphate N-acetyltransferase: glmU.
(5) UDP-N-acetyl-alpha-D-glucosamine <=> UDP-N-acetyl-3-(1-carboxyvinyl)-D-glucosamine. Phosphoenolpyruvate + UDP-N-acetyl-alpha-D-glucosamine <=> UDP-N-acetyl-3-(1-carboxyvinyl)-D-glucosamine + Orthophosphate (R00660, EC 2.5.1.7). Catalysed by UDP-N-acetylglucosamine 1-carboxyvinyltransferase: murA (G6M88_10020).
(6) UDP-N-acetyl-3-(1-carboxyvinyl)-D-glucosamine <=> UDP-N-acetylmuramate. UDP-N-acetylmuramate + NAD+ <=> UDP-N-acetyl-3-(1-carboxyvinyl)-D-glucosamine + NADH + H+ (R03191, EC 1.3.1.98). Catalysed by UDP-N-acetylmuramate dehydrogenase: murB (G6M88_03010). Alternatively: UDP-N-acetylmuramate + NADP+ <=> UDP-N-acetyl-3-(1-carboxyvinyl)-D-glucosamine + NADPH + H+ (R03192, EC 1.3.1.98). Catalysed by UDP-N-acetylmuramate dehydrogenase: murB.

Tryptophan biosynthesis, chorismate => tryptophan (module M00023, complete in this genome)
(1) Chorismate <=> Anthranilate. Chorismate + Ammonia <=> Anthranilate + Pyruvate + H2O (R00985, EC 4.1.3.27). Catalysed by anthranilate synthase: G6M88_03940. Alternatively: Chorismate + L-Glutamine <=> Anthranilate + Pyruvate + L-Glutamate (R00986, EC 4.1.3.27). Catalysed by anthranilate synthase: G6M88_03940.
(2) Anthranilate <=> N-(5-Phospho-D-ribosyl)anthranilate. N-(5-Phospho-D-ribosyl)anthranilate + Diphosphate <=> Anthranilate + 5-Phospho-alpha-D-ribose 1-diphosphate (R01073, EC 2.4.2.18). Catalysed by anthranilate phosphoribosyltransferase: trpD (G6M88_00120).
(3) N-(5-Phospho-D-ribosyl)anthranilate <=> 1-(2-Carboxyphenylamino)-1-deoxy-D-ribulose 5-phosphate (R03509, EC 5.3.1.24). Catalysed by phosphoribosylanthranilate isomerase: G6M88_07620.
(4) 1-(2-Carboxyphenylamino)-1-deoxy-D-ribulose 5-phosphate <=> Indoleglycerol phosphate. 1-(2-Carboxyphenylamino)-1-deoxy-D-ribulose 5-phosphate <=> Indoleglycerol phosphate + CO2 + H2O (R03508, EC 4.1.1.48). Catalysed by indole-3-glycerol phosphate synthase: trpC (G6M88_00115).
(5) Indoleglycerol phosphate <=> L-Tryptophan. L-Serine + Indoleglycerol phosphate <=> L-Tryptophan + D-Glyceraldehyde 3-phosphate + H2O (R02722, EC 4.2.1.20). Catalysed by tryptophan synthase alpha chain: G6M88_07630; tryptophan synthase beta chain: trpB (G6M88_07625).

Ornithine biosynthesis, glutamate => ornithine (module M00028, complete in this genome)
(1) L-Glutamate <=> N-Acetyl-L-glutamate. Acetyl-CoA + L-Glutamate <=> CoA + N-Acetyl-L-glutamate (R00259, EC 2.3.1.1). Catalysed by glutamate N-acetyltransferase / amino-acid N-acetyltransferase: argJ (G6M88_21515).
(2) N-Acetyl-L-glutamate <=> N-Acetyl-L-glutamate 5-phosphate. ATP + N-Acetyl-L-glutamate <=> ADP + N-Acetyl-L-glutamate 5-phosphate (R02649, EC 2.7.2.8). Catalysed by acetylglutamate kinase: argB (G6M88_09235).
(3) N-Acetyl-L-glutamate 5-phosphate <=> N-Acetyl-L-glutamate 5-semialdehyde. N-Acetyl-L-glutamate 5-semialdehyde + Orthophosphate + NADP+ <=> N-Acetyl-L-glutamate 5-phosphate + NADPH + H+ (R03443, EC 1.2.1.38). Catalysed by N-acetyl-gamma-glutamyl-phosphate reductase: argC (G6M88_13700).
(4) N-Acetyl-L-glutamate 5-semialdehyde <=> N-Acetylornithine. N-Acetylornithine + 2-Oxoglutarate <=> N-Acetyl-L-glutamate 5-semialdehyde + L-Glutamate (R02283, EC 2.6.1.11). Catalysed by acetylornithine/N-succinyldiaminopimelate aminotransferase: G6M88_09560.
(5) N-Acetylornithine <=> L-Ornithine. N-Acetylornithine + H2O <=> Acetate + L-Ornithine (R00669, EC 3.5.1.16). Catalysed by acetylornithine deacetylase: G6M88_15855, argE (G6M88_19320), argE (G6M88_21680). Alternatively: N-Acetylornithine + L-Glutamate <=> L-Ornithine + N-Acetyl-L-glutamate (R02282, EC 2.3.1.35). Catalysed by glutamate N-acetyltransferase / amino-acid N-acetyltransferase: argJ.

De novo pyrimidine biosynthesis, glutamine (+ PRPP) => UMP (module M00051, complete in this genome)
(1) L-Glutamine <=> Carbamoyl phosphate. 2 ATP + L-Glutamine + HCO3- + H2O <=> 2 ADP + Orthophosphate + L-Glutamate + Carbamoyl phosphate (R00575, EC 6.3.5.5). Catalysed by carbamoyl-phosphate synthase large subunit: carB (G6M88_03440); carbamoyl-phosphate synthase small subunit: carA (G6M88_03395).
(2) Carbamoyl phosphate <=> N-Carbamoyl-L-aspartate. Carbamoyl phosphate + L-Aspartate <=> Orthophosphate + N-Carbamoyl-L-aspartate (R01397, EC 2.1.3.2). Catalysed by aspartate carbamoyltransferase catalytic subunit: G6M88_14025; aspartate carbamoyltransferase regulatory subunit: G6M88_25645.
(3) N-Carbamoyl-L-aspartate <=> (S)-Dihydroorotate. (S)-Dihydroorotate + H2O <=> N-Carbamoyl-L-aspartate (R01993, EC 3.5.2.3). Catalysed by dihydroorotase: pyrC (G6M88_09300), G6M88_14020, G6M88_21265.
(4) (S)-Dihydroorotate <=> Orotate. (S)-Dihydroorotate + Quinone <=> Orotate + Hydroquinone (R01868, EC 1.3.5.2). Catalysed by dihydroorotate dehydrogenase: G6M88_09625.
(5) Orotate + 5-Phospho-alpha-D-ribose 1-diphosphate <=> Orotidine 5'-phosphate. Orotidine 5'-phosphate + Diphosphate <=> Orotate + 5-Phospho-alpha-D-ribose 1-diphosphate (R01870, EC 2.4.2.10). Catalysed by orotate phosphoribosyltransferase: G6M88_09305.
(6) Orotidine 5'-phosphate <=> UMP. Orotidine 5'-phosphate <=> UMP + CO2 (R00965, EC 4.1.1.23). Catalysed by orotidine-5'-phosphate decarboxylase: pyrF (G6M88_09130).

Glyoxylate cycle (module M00012, complete in this genome)
(1) Acetyl-CoA + Oxaloacetate <=> Citrate. Reaction R00351 (gltA, G6M88_20210, G6M88_20215), as in step 1 of module M00009.
(2) Citrate <=> cis-Aconitate. Reaction R01325 (acnA), as in step 2 of module M00009.
(3) cis-Aconitate <=> Isocitrate. Reaction R01900 (acnA), as in step 2 of module M00009.
(4) Isocitrate <=> Glyoxylate. Isocitrate <=> Succinate + Glyoxylate (R00479, EC 4.1.3.1). Catalysed by isocitrate/methylisocitrate lyase: aceA (G6M88_10245).
(5) Acetyl-CoA + Glyoxylate <=> (S)-Malate. (S)-Malate + CoA <=> Acetyl-CoA + H2O + Glyoxylate (R00472, EC 2.3.3.9). Catalysed by malate synthase: G6M88_07765.
(6) (S)-Malate <=> Oxaloacetate. Reaction R00342 (mdh, G6M88_25880), as in step 10 of module M00009.

Glycolysis, core module involving three-carbon compounds (module M00002, complete in this genome)
(1) Glycerone phosphate <=> D-Glyceraldehyde 3-phosphate. D-Glyceraldehyde 3-phosphate <=> Glycerone phosphate (R01015, EC 5.3.1.1). Catalysed by triosephosphate isomerase (TIM): G6M88_00075.
(2) D-Glyceraldehyde 3-phosphate <=> 3-Phospho-D-glyceroyl phosphate. D-Glyceraldehyde 3-phosphate + Orthophosphate + NAD+ <=> 3-Phospho-D-glyceroyl phosphate + NADH + H+ (R01061, EC 1.2.1.12). Catalysed by glyceraldehyde 3-phosphate dehydrogenase (phosphorylating): gap (G6M88_05020).
(3) 3-Phospho-D-glyceroyl phosphate <=> 3-Phospho-D-glycerate. ATP + 3-Phospho-D-glycerate <=> ADP + 3-Phospho-D-glyceroyl phosphate (R01512, EC 2.7.2.3). Catalysed by phosphoglycerate kinase: G6M88_05035.
(4) 3-Phospho-D-glycerate <=> 2-Phospho-D-glycerate. 2-Phospho-D-glycerate <=> 3-Phospho-D-glycerate (R01518, EC 5.4.2.11). Catalysed by 2,3-bisphosphoglycerate-dependent phosphoglycerate mutase: G6M88_08540.
(5) 2-Phospho-D-glycerate <=> Phosphoenolpyruvate. 2-Phospho-D-glycerate <=> Phosphoenolpyruvate + H2O (R00658, EC 4.2.1.11). Catalysed by enolase 1/2/3: eno (G6M88_00370).
(6) Phosphoenolpyruvate <=> Pyruvate. ATP + Pyruvate <=> ADP + Phosphoenolpyruvate (R00200, EC 2.7.1.40). Catalysed by pyruvate kinase: pyk (G6M88_05285).

Threonine biosynthesis, aspartate => homoserine => threonine (module M00018, complete in this genome)
(1) L-Aspartate <=> 4-Phospho-L-aspartate. Reaction R00480 (G6M88_16780), as in step 1 of module M00016.
(2) 4-Phospho-L-aspartate <=> L-Aspartate 4-semialdehyde. Reaction R02291 (G6M88_19535), as in step 2 of module M00016.
(3) L-Aspartate 4-semialdehyde <=> L-Homoserine. L-Homoserine + NAD+ <=> L-Aspartate 4-semialdehyde + NADH + H+ (R01773, EC 1.1.1.3). Catalysed by homoserine dehydrogenase: G6M88_01315. Alternatively: L-Homoserine + NADP+ <=> L-Aspartate 4-semialdehyde + NADPH + H+ (R01775, EC 1.1.1.3). Catalysed by homoserine dehydrogenase: G6M88_01315.
(4) L-Homoserine <=> O-Phospho-L-homoserine. ATP + L-Homoserine <=> ADP + O-Phospho-L-homoserine (R01771, EC 2.7.1.39). Catalysed by homoserine kinase type II: G6M88_11010.
(5) O-Phospho-L-homoserine <=> L-Threonine. O-Phospho-L-homoserine + H2O <=> L-Threonine + Orthophosphate (R01466, EC 4.2.3.1). Catalysed by threonine synthase: G6M88_11080.

Trehalose biosynthesis, D-glucose-1P => trehalose (module M00565, complete in this genome)
(1) D-Glucose 1-phosphate <=> ADP-glucose. ATP + D-Glucose 1-phosphate <=> Diphosphate + ADP-glucose (R00948, EC 2.7.7.27). Catalysed by glucose-1-phosphate adenylyltransferase: glgC (G6M88_05470).
(2) ADP-glucose <=> Amylose. ADP-glucose + Amylose <=> ADP + Amylose (R02421, EC 2.4.1.21). Catalysed by starch synthase: glgA (G6M88_05475).
(3) Amylose <=> Starch (R02110, EC 2.4.1.18). Catalysed by 1,4-alpha-glucan branching enzyme: glgB (G6M88_05465).
(4) Starch <=> Maltodextrin. Starch + n H2O <=> (n+1) Maltodextrin (R11261, EC 3.2.1.68). Catalysed by isoamylase: glgX (G6M88_02135).
(5) Maltodextrin <=> 1-alpha-D-[(1->4)-alpha-D-Glucosyl](n-1)-alpha-D-glucopyranoside (R01824, EC 5.4.99.15). Catalysed by (1->4)-alpha-D-glucan 1-alpha-D-glucosylmutase: treY (G6M88_21725).
(6) 1-alpha-D-[(1->4)-alpha-D-Glucosyl](n-1)-alpha-D-glucopyranoside <=> alpha,alpha-Trehalose. 1-alpha-D-[(1->4)-alpha-D-Glucosyl](n-1)-alpha-D-glucopyranoside + H2O <=> alpha,alpha-Trehalose + Maltodextrin (R11256, EC 3.2.1.141). Catalysed by maltooligosyltrehalose trehalohydrolase: treZ (G6M88_21730).

Betaine degradation, bacteria, betaine => pyruvate (module M00975, complete in this genome)
(1) Betaine <=> N,N-Dimethylglycine. Betaine + NADH + H+ + Oxygen <=> N,N-Dimethylglycine + NAD+ + Formaldehyde + H2O (R13016, EC 1.14.13.251). Catalysed by glycine betaine monooxygenase A: G6M88_10800; glycine betaine monooxygenase B: G6M88_10805.
(2) N,N-Dimethylglycine <=> Sarcosine. N,N-Dimethylglycine + Tetrahydrofolate + Electron-transferring flavoprotein <=> Sarcosine + 5,10-Methylenetetrahydrofolate + Reduced electron-transferring flavoprotein (R01565, EC 1.5.8.4). Catalysed by dimethylglycine dehydrogenase: G6M88_01705.
(3) Sarcosine <=> Glycine. Sarcosine + H2O + Oxygen <=> Glycine + Formaldehyde + Hydrogen peroxide (R00610, EC 1.5.3.1). Catalysed by sarcosine oxidase, subunit alpha: G6M88_05515; sarcosine oxidase, subunit beta: G6M88_05530; sarcosine oxidase, subunit delta: G6M88_05520; sarcosine oxidase, subunit gamma: soxG (G6M88_05510). Alternatively: Sarcosine + Tetrahydrofolate + Oxygen <=> Glycine + 5,10-Methylenetetrahydrofolate + Hydrogen peroxide (R12967, EC 1.5.3.24). Catalysed by sarcosine oxidase, subunit alpha: G6M88_05515; sarcosine oxidase, subunit beta: G6M88_05530; sarcosine oxidase, subunit delta: G6M88_05520; sarcosine oxidase, subunit gamma: soxG.
(4) Glycine <=> L-Serine. 5,10-Methylenetetrahydrofolate + Glycine + H2O <=> Tetrahydrofolate + L-Serine (R00945, EC 2.1.2.1). Catalysed by glycine hydroxymethyltransferase: G6M88_02595.
(5) L-Serine <=> Pyruvate. L-Serine <=> Pyruvate + Ammonia (R00220, EC 4.3.1.17, 4.3.1.19). Catalysed by L-serine dehydratase: G6M88_02105; threonine dehydratase: ilvA (G6M88_02505), G6M88_06995.

Adenine ribonucleotide degradation, AMP => Urate (module M00958, complete in this genome)
(1) AMP <=> IMP. Reaction R00181. No gene is listed for this step.
(2) IMP <=> Inosine. IMP + H2O <=> Inosine + Orthophosphate (R01126, EC 3.1.3.5). Catalysed by 5'/3'-nucleotidase: surE (G6M88_14285); 5'-nucleotidase / UDP-sugar diphosphatase: G6M88_05330.
(3) From the substrate of step 1: AMP <=> Adenosine. AMP + H2O <=> Adenosine + Orthophosphate (R00183, EC 3.1.3.5). Catalysed by 5'/3'-nucleotidase: surE; 5'-nucleotidase / UDP-sugar diphosphatase: G6M88_05330.
(4) Adenosine <=> Inosine. Adenosine + H2O <=> Inosine + Ammonia (R01560, EC 3.5.4.4). Catalysed by adenosine deaminase: G6M88_08715; purine-nucleoside/S-methyl-5'-thioadenosine phosphorylase / adenosine deaminase: pgeF (G6M88_03640).
(5) Inosine <=> Hypoxanthine. Inosine + Orthophosphate <=> Hypoxanthine + alpha-D-Ribose 1-phosphate (R01863, EC 2.4.2.1). Catalysed by purine-nucleoside phosphorylase: G6M88_08150; purine-nucleoside/S-methyl-5'-thioadenosine phosphorylase / adenosine deaminase: pgeF.
(6) Hypoxanthine <=> Xanthine. Hypoxanthine + NAD+ + H2O <=> Xanthine + NADH + H+ (R01768, EC 1.17.1.4). Catalysed by xanthine dehydrogenase YagR molybdenum-binding subunit: G6M88_20985; xanthine dehydrogenase YagS FAD-binding subunit: G6M88_20980; xanthine dehydrogenase small subunit: xdhA (G6M88_04100); xanthine dehydrogenase large subunit: xdhB (G6M88_04105); xanthine dehydrogenase YagT iron-sulfur-binding subunit: paoA (G6M88_20975).
(7) Xanthine <=> Urate. Xanthine + NAD+ + H2O <=> Urate + NADH + H+ (R02103, EC 1.17.1.4). Catalysed by xanthine dehydrogenase YagR molybdenum-binding subunit: G6M88_20985; xanthine dehydrogenase YagS FAD-binding subunit: G6M88_20980; xanthine dehydrogenase small subunit: xdhA; xanthine dehydrogenase large subunit: xdhB; xanthine dehydrogenase YagT iron-sulfur-binding subunit: paoA.

Guanine ribonucleotide biosynthesis, IMP => GDP,GTP (module M00050, complete in this genome)
(1) IMP <=> Xanthosine 5'-phosphate. IMP + NAD+ + H2O <=> Xanthosine 5'-phosphate + NADH + H+ (R01130, EC 1.1.1.205). Catalysed by IMP dehydrogenase: guaB (G6M88_10310).
(2) Xanthosine 5'-phosphate <=> GMP. ATP + Xanthosine 5'-phosphate + Ammonia <=> AMP + Diphosphate + GMP (R01230, EC 6.3.5.2). Catalysed by GMP synthase (glutamine-hydrolysing): G6M88_06735, guaA (G6M88_09050). Alternatively: ATP + Xanthosine 5'-phosphate + L-Glutamine + H2O <=> AMP + Diphosphate + GMP + L-Glutamate (R01231, EC 6.3.5.2). Catalysed by GMP synthase (glutamine-hydrolysing): G6M88_06735, guaA.
(3) GMP <=> GDP. ATP + GMP <=> ADP + GDP (R00332, EC 2.7.4.8). Catalysed by guanylate kinase: gmk (G6M88_12825).
(4) GDP <=> GTP. ATP + GDP <=> ADP + GTP (R00330, EC 2.7.4.6). Catalysed by nucleoside-diphosphate kinase: ndk (G6M88_12915).

Pyrimidine ribonucleotide biosynthesis, UMP => UDP/UTP,CDP/CTP (module M00052, complete in this genome)
(1) UMP <=> UDP. ATP + UMP <=> ADP + UDP (R00158, EC 2.7.4.22). Catalysed by uridylate kinase: G6M88_00260.
(2) UDP <=> UTP. ATP + UDP <=> ADP + UTP (R00156, EC 2.7.4.6). Catalysed by nucleoside-diphosphate kinase: ndk.
(3) UTP <=> CTP. ATP + UTP + Ammonia <=> ADP + Orthophosphate + CTP (R00571, EC 6.3.4.2). Catalysed by CTP synthase: G6M88_00085. Alternatively: ATP + UTP + L-Glutamine + H2O <=> ADP + Orthophosphate + CTP + L-Glutamate (R00573, EC 6.3.4.2). Catalysed by CTP synthase: G6M88_00085.
(4) CTP <=> CDP. ATP + CDP <=> ADP + CTP (R00570, EC 2.7.4.6). Catalysed by nucleoside-diphosphate kinase: ndk.

Histidine degradation, histidine => N-formiminoglutamate => glutamate (module M00045, complete in this genome)
(1) L-Histidine <=> Urocanate. L-Histidine <=> Urocanate + Ammonia (R01168, EC 4.3.1.3). Catalysed by histidine ammonia-lyase: G6M88_15210, hutH (G6M88_17620).
(2) Urocanate <=> 4-Imidazolone-5-propanoate. 4-Imidazolone-5-propanoate <=> Urocanate + H2O (R02914, EC 4.2.1.49). Catalysed by urocanate hydratase: G6M88_17610.
(3) 4-Imidazolone-5-propanoate <=> N-Formimino-L-glutamate. 4-Imidazolone-5-propanoate + H2O <=> N-Formimino-L-glutamate (R02288, EC 3.5.2.7). Catalysed by imidazolonepropionase: G6M88_17625.
(4) N-Formimino-L-glutamate <=> N-Formyl-L-glutamate. N-Formimino-L-glutamate + H2O <=> N-Formyl-L-glutamate + Ammonia (R02286, EC 3.5.3.13). Catalysed by formimidoylglutamate deiminase: G6M88_17630.
(5) N-Formyl-L-glutamate <=> L-Glutamate. N-Formyl-L-glutamate + H2O <=> Formate + L-Glutamate (R00525, EC 3.5.1.68). Catalysed by N-formylglutamate deformylase: hutG (G6M88_17615).

Coenzyme A biosynthesis, pantothenate => CoA (module M00120, complete in this genome)
(1) Pantothenate <=> D-4'-Phosphopantothenate. ATP + Pantothenate <=> ADP + D-4'-Phosphopantothenate (R03018, EC 2.7.1.33). Catalysed by type I pantothenate kinase: G6M88_07715.
(2) D-4'-Phosphopantothenate <=> (R)-4'-Phosphopantothenoyl-L-cysteine. CTP + D-4'-Phosphopantothenate + L-Cysteine <=> CMP + Diphosphate + (R)-4'-Phosphopantothenoyl-L-cysteine (R04231, EC 6.3.2.5). Catalysed by phosphopantothenoylcysteine decarboxylase / phosphopantothenate---cysteine ligase: coaBC (G6M88_08170).
(3) (R)-4'-Phosphopantothenoyl-L-cysteine <=> Pantetheine 4'-phosphate. (R)-4'-Phosphopantothenoyl-L-cysteine <=> Pantetheine 4'-phosphate + CO2 (R03269, EC 4.1.1.36). Catalysed by phosphopantothenoylcysteine decarboxylase / phosphopantothenate---cysteine ligase: coaBC.
(4) Pantetheine 4'-phosphate <=> Dephospho-CoA. ATP + Pantetheine 4'-phosphate <=> Diphosphate + Dephospho-CoA (R03035, EC 2.7.7.3). Catalysed by pantetheine-phosphate adenylyltransferase: coaD (G6M88_00135).
(5) Dephospho-CoA <=> CoA. ATP + Dephospho-CoA <=> ADP + CoA (R00130, EC 2.7.1.24). Catalysed by dephospho-CoA kinase: G6M88_07555.

Molybdenum cofactor biosynthesis, GTP => molybdenum cofactor (module M00880, complete in this genome)
(1) GTP <=> (8S)-3',8-Cyclo-7,8-dihydroguanosine 5'-triphosphate. GTP + S-Adenosyl-L-methionine + Reduced acceptor <=> (8S)-3',8-Cyclo-7,8-dihydroguanosine 5'-triphosphate + 5'-Deoxyadenosine + L-Methionine + Acceptor (R09394, EC 4.1.99.22). Catalysed by GTP 3',8-cyclase: moaA (G6M88_14320).
(2) (8S)-3',8-Cyclo-7,8-dihydroguanosine 5'-triphosphate <=> Precursor Z. (8S)-3',8-Cyclo-7,8-dihydroguanosine 5'-triphosphate + H2O <=> Precursor Z + Diphosphate (R11372, EC 4.6.1.17). Catalysed by cyclic pyranopterin monophosphate synthase: moaC (G6M88_00110).
(3) Precursor Z <=> Molybdopterin. Precursor Z + 2 Thiocarboxy-[sulfur-carrier protein] <=> Molybdopterin + 2 Sulfur-carrier protein (R09395, EC 2.8.1.12). Catalysed by molybdopterin synthase catalytic subunit: G6M88_12935.
(4) Molybdopterin <=> Adenylated molybdopterin. ATP + Molybdopterin <=> Diphosphate + Adenylated molybdopterin (R09726, EC 2.7.7.75). Catalysed by molybdopterin adenylyltransferase: moaB (G6M88_10670).
(5) Adenylated molybdopterin <=> Molybdoenzyme molybdenum cofactor. Adenylated molybdopterin + Molybdate <=> Molybdoenzyme molybdenum cofactor + AMP + H2O (R09735, EC 2.10.1.1). Catalysed by molybdopterin molybdotransferase: G6M88_00105.

Pyrimidine degradation, uracil => 3-hydroxypropanoate (module M00939, complete in this genome)
(1) Uracil <=> (Z)-3-Ureidoacrylate peracid. Uracil + Reduced FMN + Oxygen <=> (Z)-3-Ureidoacrylate peracid + FMN (R09936, EC 1.14.99.46). Catalysed by pyrimidine oxygenase: rutA (G6M88_16290), rutA (G6M88_19500); flavin reductase: G6M88_16250, G6M88_19390, G6M88_19525.
(2) (Z)-3-Ureidoacrylate peracid <=> (Z)-3-Peroxyaminoacrylate. (Z)-3-Ureidoacrylate peracid + H2O <=> (Z)-3-Peroxyaminoacrylate + Carbamate (R09947, EC 3.5.1.110). Catalysed by ureidoacrylate peracid hydrolase: rutB (G6M88_19505).
(3) (Z)-3-Peroxyaminoacrylate <=> Aminoacrylate (R09982). Catalysed by aminoacrylate peracid reductase: rutC (G6M88_19510).
(4) Aminoacrylate <=> 3-Oxopropanoate. Aminoacrylate + H2O <=> 3-Oxopropanoate + Ammonia (R09983, EC 3.5.1.-). Catalysed by aminoacrylate hydrolase: rutD (G6M88_19515).
(5) 3-Oxopropanoate <=> 3-Hydroxypropanoate. 3-Hydroxypropanoate + NADP+ <=> 3-Oxopropanoate + NADPH + H+ (R09289, EC 1.1.1.-). Catalysed by 3-hydroxypropanoate dehydrogenase: G6M88_19520.

Adenine ribonucleotide biosynthesis, IMP => ADP,ATP (module M00049, complete in this genome)
(1) IMP <=> N6-(1,2-Dicarboxyethyl)-AMP. GTP + IMP + L-Aspartate <=> GDP + Orthophosphate + N6-(1,2-Dicarboxyethyl)-AMP (R01135, EC 6.3.4.4). Catalysed by adenylosuccinate synthase: G6M88_04625, G6M88_23920.
(2) N6-(1,2-Dicarboxyethyl)-AMP <=> AMP. N6-(1,2-Dicarboxyethyl)-AMP <=> Fumarate + AMP (R01083, EC 4.3.2.2). Catalysed by adenylosuccinate lyase: G6M88_01625.
(3) AMP <=> ADP. ATP + AMP <=> 2 ADP (R00127, EC 2.7.4.3). Catalysed by adenylate kinase: G6M88_13380.
(4) ADP <=> ATP. ATP + NDP <=> ADP + Nucleoside triphosphate (R00331, EC 2.7.4.6). Catalysed by nucleoside-diphosphate kinase: ndk.

Entner-Doudoroff pathway, glucose-6P => glyceraldehyde-3P + pyruvate (module M00008, complete in this genome)
(1) beta-D-Glucose 6-phosphate <=> D-Glucono-1,5-lactone 6-phosphate. Reaction R02736 (zwf, G6M88_19685), as in step 1 of module M00004.
(2) D-Glucono-1,5-lactone 6-phosphate <=> 6-Phospho-D-gluconate. Reaction R02035 (pgl), as in step 2 of module M00004.
(3) 6-Phospho-D-gluconate <=> 2-Dehydro-3-deoxy-6-phospho-D-gluconate. 6-Phospho-D-gluconate <=> 2-Dehydro-3-deoxy-6-phospho-D-gluconate + H2O (R02036, EC 4.2.1.12). Catalysed by phosphogluconate dehydratase: edd (G6M88_10195).
(4) 2-Dehydro-3-deoxy-6-phospho-D-gluconate <=> D-Glyceraldehyde 3-phosphate + Pyruvate (R05605, EC 4.1.2.14). Catalysed by 2-dehydro-3-deoxyphosphogluconate aldolase / (4S)-4-hydroxy-2-oxoglutarate aldolase: G6M88_05685.

Glycine cleavage system (module M00621, complete in this genome)
(1) Glycine + Lipoylprotein <=> [Protein]-S8-aminomethyldihydrolipoyllysine + CO2 (R03425, EC 1.4.4.2). Catalysed by glycine cleavage system P protein (glycine dehydrogenase): gcvP (G6M88_00775).
(2) [Protein]-S8-aminomethyldihydrolipoyllysine + Tetrahydrofolate <=> Dihydrolipoylprotein + 5,10-Methylenetetrahydrofolate + Ammonia (R04125, EC 2.1.2.10). Catalysed by glycine cleavage system T protein (aminomethyltransferase): gcvT (G6M88_00765).
(3) Dihydrolipoylprotein <=> Lipoylprotein. Dihydrolipoylprotein + NAD+ <=> Lipoylprotein + NADH + H+ (R03815, EC 1.8.1.4). Catalysed by dihydrolipoyl dehydrogenase: lpdA, G6M88_06610.
(4) From the substrate of step 2: Glycine + Tetrahydrofolate <=> Ammonia + 5,10-Methylenetetrahydrofolate. Glycine + Tetrahydrofolate + NAD+ <=> 5,10-Methylenetetrahydrofolate + Ammonia + CO2 + NADH + H+ (R01221, EC 1.4.1.27). Catalysed by glycine cleavage system P protein (glycine dehydrogenase): gcvP; dihydrolipoyl dehydrogenase: lpdA, G6M88_06610; glycine cleavage system T protein (aminomethyltransferase): gcvT; glycine cleavage system H protein: gcvH (G6M88_00770).

Leucine biosynthesis, 2-oxoisovalerate => 2-oxoisocaproate (module M00432, complete in this genome)
(1) 3-Methyl-2-oxobutanoic acid + Acetyl-CoA <=> alpha-Isopropylmalate. alpha-Isopropylmalate + CoA <=> Acetyl-CoA + 3-Methyl-2-oxobutanoic acid + H2O (R01213, EC 2.3.3.13). Catalysed by 2-isopropylmalate synthase: leuA (G6M88_03870).
(2) alpha-Isopropylmalate => (2R,3S)-3-Isopropylmalate. alpha-Isopropylmalate <=> 2-Isopropylmaleate + H2O (R03968, EC 4.2.1.33). Catalysed by 3-isopropylmalate/(R)-2-methylmalate dehydratase large subunit: leuC (G6M88_07110), leuC (G6M88_20650); 3-isopropylmalate/(R)-2-methylmalate dehydratase small subunit: leuD (G6M88_07360), leuD (G6M88_20655). Then: (2R,3S)-3-Isopropylmalate <=> 2-Isopropylmaleate + H2O (R04001, EC 4.2.1.33). Catalysed by 3-isopropylmalate/(R)-2-methylmalate dehydratase large subunit: leuC; 3-isopropylmalate/(R)-2-methylmalate dehydratase small subunit: leuD.
(3) (2R,3S)-3-Isopropylmalate <=> 4-Methyl-2-oxopentanoate. (2R,3S)-3-Isopropylmalate + NAD+ <=> (2S)-2-Isopropyl-3-oxosuccinate + NADH + H+ (R04426, EC 1.1.1.85). Catalysed by 3-isopropylmalate dehydrogenase: leuB (G6M88_07365). Then: 4-Methyl-2-oxopentanoate + CO2 <=> (2S)-2-Isopropyl-3-oxosuccinate (R01652). Non-enzymatic.

Fatty acid biosynthesis, initiation (module M00082, complete in this genome)
(1) Acetyl-CoA <=> Malonyl-CoA. ATP + Acetyl-CoA + HCO3- <=> ADP + Orthophosphate + Malonyl-CoA (R00742, EC 6.4.1.2). Catalysed by acetyl-CoA carboxylase, biotin carboxylase subunit: accC (G6M88_01270), G6M88_20910, G6M88_23550; acetyl-CoA carboxylase carboxyl transferase subunit alpha: G6M88_21315; acetyl-CoA carboxylase carboxyl transferase subunit beta: G6M88_07635; acetyl-CoA carboxylase biotin carboxyl carrier protein: G6M88_01265, G6M88_20905, G6M88_23545; acetyl-CoA/propionyl-CoA/long-chain acyl-CoA carboxylase, biotin carboxylase, biotin carboxyl carrier protein: G6M88_19580.
(2) Malonyl-CoA <=> Malonyl-[acyl-carrier protein]. Malonyl-CoA + Acyl-carrier protein <=> CoA + Malonyl-[acyl-carrier protein] (R01626, EC 2.3.1.39). Catalysed by [acyl-carrier-protein] S-malonyltransferase: fabD (G6M88_12795), G6M88_18405.
(3) From the substrate of step 1: Acetyl-CoA <=> Acetyl-[acyl-carrier protein]. Reaction R01624. No gene is listed for this step.
(4) Acetyl-[acyl-carrier protein] + Malonyl-[acyl-carrier protein] <=> Acetoacetyl-[acp]. Reaction R04355 (G6M88_00595, fabB, G6M88_01355, G6M88_01360, fabF), as in step 1 of module M00083.
- Alternative to steps 3-4: Acetyl-CoA + Malonyl-[acyl-carrier protein] <=> Acetoacetyl-[acp]. Acetyl-CoA + Malonyl-[acyl-carrier protein] <=> Acetoacetyl-[acp] + CoA + CO2 (R10707, EC 2.3.1.180). Catalysed by 3-oxoacyl-[acyl-carrier-protein] synthase III: G6M88_02535.

dTDP-L-Rha biosynthesis, Glc-1P => dTDP-L-Rha (module M00793, complete in this genome)
(1) D-Glucose 1-phosphate <=> dTDP-glucose. dTTP + D-Glucose 1-phosphate <=> Diphosphate + dTDP-glucose (R02328, EC 2.7.7.24). Catalysed by glucose-1-phosphate thymidylyltransferase: rfbA (G6M88_15250).
(2) dTDP-glucose <=> dTDP-4-oxo-6-deoxy-D-glucose. dTDP-glucose <=> dTDP-4-oxo-6-deoxy-D-glucose + H2O (R06513, EC 4.2.1.46). Catalysed by dTDP-glucose 4,6-dehydratase: rfbB (G6M88_15260).
(3) dTDP-4-oxo-6-deoxy-D-glucose <=> dTDP-4-dehydro-beta-L-rhamnose (R06514, EC 5.1.3.13). Catalysed by dTDP-4-dehydrorhamnose 3,5-epimerase: rfbC (G6M88_15265).
(4) dTDP-4-dehydro-beta-L-rhamnose <=> dTDP-L-rhamnose. dTDP-L-rhamnose + NADP+ <=> dTDP-4-dehydro-beta-L-rhamnose + NADPH + H+ (R02777, EC 1.1.1.133). Catalysed by dTDP-4-dehydrorhamnose reductase: rfbD (G6M88_15255).

Lipoic acid biosynthesis, plants and bacteria, octanoyl-ACP => dihydrolipoyl-E2/H (module M00881, complete in this genome)
(1) Octanoyl-[acp] <=> [Lipoyl-carrier protein E2]-N6-octanoyl-L-lysine. Octanoyl-[acp] + Lipoyl-carrier protein E2 <=> [Lipoyl-carrier protein E2]-N6-octanoyl-L-lysine + Acyl-carrier protein (R12427, EC 2.3.1.181). Catalysed by lipoyl(octanoyl) transferase: lipB (G6M88_01695).
(2) [Lipoyl-carrier protein E2]-N6-octanoyl-L-lysine <=> Enzyme N6-(dihydrolipoyl)lysine. [Lipoyl-carrier protein E2]-N6-octanoyl-L-lysine + [Fe-S] cluster scaffold protein carrying a [4Fe-4S]2+ cluster + 2 S-Adenosyl-L-methionine + 2 Reduced [2Fe-2S] ferredoxin + 8 H+ <=> Enzyme N6-(dihydrolipoyl)lysine + [Fe-S] cluster scaffold protein + 2 Hydrogen sulfide + 4 Fe2+ + 2 L-Methionine + 2 5'-Deoxyadenosine + 2 Oxidized [2Fe-2S] ferredoxin (R12423, EC 2.8.1.8). Catalysed by lipoyl synthase: lipA (G6M88_00905).
